Metabolic pathways - Mycobacterium ostraviense (part 4 of 6)
KEGG pathway mot01100
Organism: Mycobacterium ostraviense (Prokaryotes > Bacteria > Actinomycetota > Mycobacterium)
Derived from the reference map by orthology, which does not show that the pathway is active here.
Only part of this genome's gene assignments is listed here.

GDP-D-Rha4N biosynthesis, Fru-6P => GDP-D-Rha4N (module M01006, partly present):
4. GDP-mannose <=> GDP-4-dehydro-6-deoxy-D-mannose. GDP-mannose <=> GDP-4-dehydro-6-deoxy-D-mannose + H2O (R00888, EC 4.2.1.47). Catalysed by GDPmannose 4,6-dehydratase: gmd (LTS72_16350).
5. GDP-4-dehydro-6-deoxy-D-mannose <=> GDP-4-amino-4,6-dideoxy-alpha-D-mannose. GDP-4-amino-4,6-dideoxy-alpha-D-mannose + 2-Oxoglutarate <=> GDP-4-dehydro-6-deoxy-D-mannose + L-Glutamate (R10460, EC 2.6.1.102). Catalysed by perosamine synthetase: LTS72_07930.

GABA biosynthesis, eukaryotes, putrescine => GABA (module M00135, partly present):
1. Putrescine <=> N-Acetylputrescine. Reaction R01156.
2. N-Acetylputrescine <=> N4-Acetylaminobutanal. N-Acetylputrescine + H2O + Oxygen <=> N4-Acetylaminobutanal + Ammonia + Hydrogen peroxide (R04025, EC 1.4.3.4). Catalysed by monoamine oxidase: LTS72_18185, LTS72_27855.
3. N4-Acetylaminobutanal <=> 4-Acetamidobutanoate. N4-Acetylaminobutanal + NAD+ + H2O <=> 4-Acetamidobutanoate + NADH + H+ (R05050, EC 1.2.1.3). Catalysed by aldehyde dehydrogenase (NAD+): LTS72_00525, LTS72_01720, LTS72_04050, LTS72_05430, LTS72_23565, LTS72_24070.
4. 4-Acetamidobutanoate <=> 4-Aminobutanoate. Reaction R01987.

Further reactions:
* Acetoacetyl-[acp] <=> (3R)-3-Hydroxybutanoyl-[acyl-carrier protein]. (3R)-3-Hydroxybutanoyl-[acyl-carrier protein] + NADP+ <=> Acetoacetyl-[acp] + NADPH + H+ (R04533, EC 1.1.1.100). Catalysed by 3-oxoacyl-[acyl-carrier protein] reductase: LTS72_01495, LTS72_23415.
* 3-Oxohexanoyl-[acp] <=> (3R)-3-Hydroxyhexanoyl-[acyl-carrier protein]. (3R)-3-Hydroxyhexanoyl-[acyl-carrier protein] + NADP+ <=> 3-Oxohexanoyl-[acp] + NADPH + H+ (R04953, EC 1.1.1.100). Catalysed by 3-oxoacyl-[acyl-carrier protein] reductase: LTS72_01495, LTS72_23415.
* 3-Oxooctanoyl-[acp] <=> (3R)-3-Hydroxyoctanoyl-[acyl-carrier protein]. (3R)-3-Hydroxyoctanoyl-[acyl-carrier protein] + NADP+ <=> 3-Oxooctanoyl-[acp] + NADPH + H+ (R04536, EC 1.1.1.100). Catalysed by 3-oxoacyl-[acyl-carrier protein] reductase: LTS72_01495, LTS72_23415.
* 3-Oxodecanoyl-[acp] <=> (3R)-3-Hydroxydecanoyl-[acyl-carrier protein]. (3R)-3-Hydroxydecanoyl-[acyl-carrier protein] + NADP+ <=> 3-Oxodecanoyl-[acp] + NADPH (R04534, EC 1.1.1.100). Catalysed by 3-oxoacyl-[acyl-carrier protein] reductase: LTS72_01495, LTS72_23415.
* 3-Oxododecanoyl-[acp] <=> (3R)-3-Hydroxydodecanoyl-[acyl-carrier protein]. (3R)-3-Hydroxydodecanoyl-[acyl-carrier protein] + NADP+ <=> 3-Oxododecanoyl-[acp] + NADPH + H+ (R04964, EC 1.1.1.100). Catalysed by 3-oxoacyl-[acyl-carrier protein] reductase: LTS72_01495, LTS72_23415.
* 3-Oxotetradecanoyl-[acp] <=> (3R)-3-Hydroxytetradecanoyl-[acyl-carrier protein]. (3R)-3-Hydroxytetradecanoyl-[acyl-carrier protein] + NADP+ <=> 3-Oxotetradecanoyl-[acp] + NADPH + H+ (R04566, EC 1.1.1.100). Catalysed by 3-oxoacyl-[acyl-carrier protein] reductase: LTS72_01495, LTS72_23415.
* 3-Oxohexadecanoyl-[acp] <=> (3R)-3-Hydroxypalmitoyl-[acyl-carrier protein]. (3R)-3-Hydroxypalmitoyl-[acyl-carrier protein] + NADP+ <=> 3-Oxohexadecanoyl-[acp] + NADPH + H+ (R04543, EC 1.1.1.100). Catalysed by 3-oxoacyl-[acyl-carrier protein] reductase: LTS72_01495, LTS72_23415.
* 3-Hydroxypropionyl-CoA <=> Propenoyl-CoA. 3-Hydroxypropionyl-CoA <=> Propenoyl-CoA + H2O (R03045, EC 4.2.1.17). Catalysed by enoyl-CoA hydratase: LTS72_03200, LTS72_12965, LTS72_16845; 3-hydroxyacyl-CoA dehydrogenase / enoyl-CoA hydratase / 3-hydroxybutyryl-CoA epimerase: LTS72_01920.
* 2-Hydroxy-2,4-pentadienoate <=> 4-Hydroxy-2-oxopentanoate. 2-Hydroxy-2,4-pentadienoate + H2O <=> 4-Hydroxy-2-oxopentanoate (R02601, EC 4.2.1.80). Catalysed by 2-keto-4-pentenoate hydratase: LTS72_28125.
* Acetaldehyde <=> Acetyl-CoA. Acetaldehyde + CoA + NAD+ <=> Acetyl-CoA + NADH + H+ (R00228, EC 1.2.1.10). Catalysed by acetaldehyde dehydrogenase / alcohol dehydrogenase: adhE (LTS72_17155); acetaldehyde dehydrogenase: LTS72_28130.
* 3-Oxo-OPC8-CoA <=> OPC6-CoA. OPC6-CoA + Acetyl-CoA <=> CoA + 3-Oxo-OPC8-CoA (R07891, EC 2.3.1.16). Catalysed by acetyl-CoA acyltransferase: LTS72_27985, LTS72_28060, LTS72_01580, LTS72_03695, LTS72_15150.
* 3-Oxo-OPC6-CoA <=> OPC4-CoA. OPC4-CoA + Acetyl-CoA <=> CoA + 3-Oxo-OPC6-CoA (R07895, EC 2.3.1.16). Catalysed by acetyl-CoA acyltransferase: LTS72_27985, LTS72_28060, LTS72_01580, LTS72_03695, LTS72_15150.
* 3-Oxo-OPC4-CoA <=> (+)-7-Isojasmonic acid CoA. (+)-7-Isojasmonic acid CoA + Acetyl-CoA <=> CoA + 3-Oxo-OPC4-CoA (R07899, EC 2.3.1.16). Catalysed by acetyl-CoA acyltransferase: LTS72_27985, LTS72_28060, LTS72_01580, LTS72_03695, LTS72_15150.
* (2S)-Ethylmalonyl-CoA <=> (2R)-Ethylmalonyl-CoA (R09979, EC 5.1.99.1). Catalysed by methylmalonyl-CoA/ethylmalonyl-CoA epimerase: mce.
* 2-Oxoglutarate <=> L-Glutamate. L-Glutamate + NADP+ + H2O <=> 2-Oxoglutarate + Ammonia + NADPH + H+ (R00248, EC 1.4.1.13). Catalysed by glutamate synthase (NADPH) large chain: gltB (LTS72_25545); glutamate synthase (NADPH) small chain: LTS72_25550.
* D-Erythrose 4-phosphate + Glycerone phosphate <=> Sedoheptulose 1,7-bisphosphate. Sedoheptulose 1,7-bisphosphate <=> Glycerone phosphate + D-Erythrose 4-phosphate (R01829, EC 4.1.2.13). Catalysed by fructose-bisphosphate aldolase, class II: fbaA.
* 7,8-Dihydroneopterin <=> 6-(Hydroxymethyl)-7,8-dihydropterin. 7,8-Dihydroneopterin <=> Glycolaldehyde + 6-(Hydroxymethyl)-7,8-dihydropterin (R03504, EC 4.1.2.25). Catalysed by 7,8-dihydroneopterin aldolase/epimerase/oxygenase: folB (LTS72_27620).
* 6-(Hydroxymethyl)-7,8-dihydropterin <=> 6-Hydroxymethyl-7,8-dihydropterin diphosphate. ATP + 6-(Hydroxymethyl)-7,8-dihydropterin <=> AMP + 6-Hydroxymethyl-7,8-dihydropterin diphosphate (R03503, EC 2.7.6.3). Catalysed by 2-amino-4-hydroxy-6-hydroxymethyldihydropteridine diphosphokinase: folK (LTS72_27625).
* 6-(Hydroxymethyl)-7,8-dihydropterin <=> Dihydropteroate. 6-(Hydroxymethyl)-7,8-dihydropterin + 4-Aminobenzoate <=> Dihydropteroate + H2O (R03066, EC 2.5.1.15). Catalysed by dihydropteroate synthase: folP (LTS72_27615).
* 6-Hydroxymethyl-7,8-dihydropterin diphosphate <=> Dihydropteroate. 6-Hydroxymethyl-7,8-dihydropterin diphosphate + 4-Aminobenzoate <=> Diphosphate + Dihydropteroate (R03067, EC 2.5.1.15). Catalysed by dihydropteroate synthase: folP.
* 5'-Methylthioadenosine <=> S-Methyl-5-thio-D-ribose 1-phosphate. 5'-Methylthioadenosine + Orthophosphate <=> Adenine + S-Methyl-5-thio-D-ribose 1-phosphate (R01402, EC 2.4.2.28). Catalysed by 5'-methylthioadenosine phosphorylase: LTS72_21590; purine-nucleoside/S-methyl-5'-thioadenosine phosphorylase / adenosine deaminase: pgeF (LTS72_08685).
* Cobalt-precorrin 4 <=> Cobalt-precorrin 5A. Cobalt-precorrin 4 + S-Adenosyl-L-methionine <=> Cobalt-precorrin 5A + S-Adenosyl-L-homocysteine (R05810, EC 2.1.1.271). Catalysed by precorrin-4/cobalt-precorrin-4 C11-methyltransferase: cobM.
* Cobalt-dihydro-precorrin 6 <=> Cobalt-precorrin 7. Cobalt-dihydro-precorrin 6 + S-Adenosyl-L-methionine <=> Cobalt-precorrin 7 + S-Adenosyl-L-homocysteine + CO2 (R07774, EC 2.1.1.196). Catalysed by precorrin-6B C5,15-methyltransferase / cobalt-precorrin-6B C5,C15-methyltransferase: LTS72_09155.
* Cobalt-precorrin 7 <=> Cobalt-precorrin 8. Cobalt-precorrin 7 + S-Adenosyl-L-methionine <=> Cobalt-precorrin 8 + S-Adenosyl-L-homocysteine (R07775, EC 2.1.1.289). Catalysed by precorrin-6B C5,15-methyltransferase / cobalt-precorrin-6B C5,C15-methyltransferase: LTS72_09155.
* Cobyrinate <=> Cob(II)yrinate a,c diamide. Cobyrinate + 2 L-Glutamine + 2 ATP + 2 H2O <=> Cob(II)yrinate a,c diamide + 2 L-Glutamate + 2 ADP + 2 Orthophosphate (R05815, EC 6.3.5.11). Catalysed by cobyrinic acid a,c-diamide synthase: LTS72_15345.
* 2,3-Dimethyl-5-phytylquinol <=> gamma-Tocopherol (R07502, EC 5.5.1.24). Catalysed by tocopherol cyclase: LTS72_07270.
* 2-Methyl-6-phytylquinol <=> delta-Tocopherol (R07503, EC 5.5.1.24). Catalysed by tocopherol cyclase: LTS72_07270.
* 6-Geranylgeranyl-2,3-dimethylbenzene-1,4-diol <=> gamma-Tocotrienol. gamma-Tocotrienol <=> 6-Geranylgeranyl-2,3-dimethylbenzene-1,4-diol (R10624, EC 5.5.1.24). Catalysed by tocopherol cyclase: LTS72_07270.
* 6-Geranylgeranyl-2-methylbenzene-1,4-diol <=> delta-Tocotrienol. delta-Tocotrienol <=> 6-Geranylgeranyl-2-methylbenzene-1,4-diol (R10623, EC 5.5.1.24). Catalysed by tocopherol cyclase: LTS72_07270.
* Dolichyl phosphate D-mannose + [Protein]-L-serine <=> (Man)1 (Ser/Thr)1. Dolichyl phosphate D-mannose + [Protein]-L-serine <=> Dolichyl phosphate + G13027 (R07620, EC 2.4.1.109). Catalysed by dolichyl-phosphate-mannose-protein mannosyltransferase: LTS72_02795.
* 5-Aminopentanoate <=> 5-Oxopentanoate. 5-Aminopentanoate + 2-Oxoglutarate <=> 5-Oxopentanoate + L-Glutamate (R02274, EC 2.6.1.48). Catalysed by 4-aminobutyrate aminotransferase / (S)-3-amino-2-methylpropionate transaminase / 5-aminovalerate transaminase: gabT.
* 5-Oxopentanoate <=> Glutarate. 5-Oxopentanoate + NAD+ + H2O <=> Glutarate + NADH + H+ (R02401, EC 1.2.1.20). Catalysed by succinate-semialdehyde dehydrogenase / glutarate-semialdehyde dehydrogenase: LTS72_17640, LTS72_23490, LTS72_26440.
* Chorismate <=> Isochorismate (R01717, EC 5.4.4.2). Catalysed by isochorismate synthase: LTS72_18580.
* Isochorismate <=> 2-Succinyl-5-enolpyruvyl-6-hydroxy-3-cyclohexene-1-carboxylate. Isochorismate + 2-Oxoglutarate <=> 2-Succinyl-5-enolpyruvyl-6-hydroxy-3-cyclohexene-1-carboxylate + CO2 (R08165, EC 2.2.1.9). Catalysed by 2-succinyl-5-enolpyruvyl-6-hydroxy-3-cyclohexene-1-carboxylate synthase: menD (LTS72_21480).
* 2-Succinylbenzoate <=> 2-Succinylbenzoyl-CoA. ATP + 2-Succinylbenzoate + CoA <=> AMP + Diphosphate + 2-Succinylbenzoyl-CoA (R04030, EC 6.2.1.26). Catalysed by o-succinylbenzoate---CoA ligase: menE (LTS72_21540).
* 2-Succinylbenzoyl-CoA <=> 1,4-Dihydroxy-2-naphthoyl-CoA. 2-Succinylbenzoyl-CoA <=> 1,4-Dihydroxy-2-naphthoyl-CoA + H2O (R07263, EC 4.1.3.36). Catalysed by naphthoate synthase: LTS72_21510.
* 1,4-Dihydroxy-2-naphthoyl-CoA <=> 1,4-Dihydroxy-2-naphthoate. 1,4-Dihydroxy-2-naphthoyl-CoA + H2O <=> 1,4-Dihydroxy-2-naphthoate + CoA (R07262, EC 3.1.2.28). Catalysed by 1,4-dihydroxy-2-naphthoyl-CoA hydrolase: LTS72_10625.
* Glycine <=> L-Serine. 5,10-Methylenetetrahydrofolate + Glycine + H2O <=> Tetrahydrofolate + L-Serine (R00945, EC 2.1.2.1). Catalysed by glycine hydroxymethyltransferase: LTS72_03310.
* D-Glycerate <=> 2-Phospho-D-glycerate. D-Glycerate + ATP <=> 2-Phospho-D-glycerate + ADP (R08572, EC 2.7.1.165). Catalysed by glycerate 2-kinase: LTS72_00375, LTS72_08370.
* Glycolate + Oxygen <=> Glyoxylate + Hydrogen peroxide (R00475, EC 1.1.3.15). Catalysed by glycolate dehydrogenase FAD-linked subunit: LTS72_04405, LTS72_07455.
* 3-Ketoglutaryl-[acp] methyl ester <=> 3-Hydroxyglutaryl-[acp] methyl ester. 3-Ketoglutaryl-[acp] methyl ester + NADPH + H+ <=> 3-Hydroxyglutaryl-[acp] methyl ester + NADP+ (R10116, EC 1.1.1.100). Catalysed by 3-oxoacyl-[acyl-carrier protein] reductase: LTS72_01495, LTS72_23415.
* 3-Ketopimeloyl-[acp] methyl ester <=> 3-Hydroxypimeloyl-[acp] methyl ester. 3-Ketopimeloyl-[acp] methyl ester + NADPH + H+ <=> 3-Hydroxypimeloyl-[acp] methyl ester + NADP+ (R10120, EC 1.1.1.100). Catalysed by 3-oxoacyl-[acyl-carrier protein] reductase: LTS72_01495, LTS72_23415.
* Guanosine <=> alpha-D-Ribose 1-phosphate. Guanosine + Orthophosphate <=> Guanine + alpha-D-Ribose 1-phosphate (R02147, EC 2.4.2.1). Catalysed by purine-nucleoside phosphorylase: LTS72_19345; purine-nucleoside/S-methyl-5'-thioadenosine phosphorylase / adenosine deaminase: pgeF.
* 2,5-Diamino-6-(5-phospho-D-ribosylamino)pyrimidin-4(3H)-one <=> 5-Amino-6-(5'-phosphoribosylamino)uracil. 2,5-Diamino-6-(5-phospho-D-ribosylamino)pyrimidin-4(3H)-one + H2O <=> 5-Amino-6-(5'-phosphoribosylamino)uracil + Ammonia (R03459, EC 3.5.4.26). Catalysed by diaminohydroxyphosphoribosylaminopyrimidine deaminase / 5-amino-6-(5-phosphoribosylamino)uracil reductase: ribD (LTS72_13330).
* 5-Amino-6-(5'-phosphoribosylamino)uracil <=> 5-Amino-6-(5'-phospho-D-ribitylamino)uracil. 5-Amino-6-(5'-phospho-D-ribitylamino)uracil + NADP+ <=> 5-Amino-6-(5'-phosphoribosylamino)uracil + NADPH + H+ (R03458, EC 1.1.1.193). Catalysed by diaminohydroxyphosphoribosylaminopyrimidine deaminase / 5-amino-6-(5-phosphoribosylamino)uracil reductase: ribD.
* 5-Amino-6-(1-D-ribitylamino)uracil + L-3,4-Dihydroxybutan-2-one 4-phosphate <=> 6,7-Dimethyl-8-(D-ribityl)lumazine. 5-Amino-6-(1-D-ribitylamino)uracil + L-3,4-Dihydroxybutan-2-one 4-phosphate <=> 6,7-Dimethyl-8-(D-ribityl)lumazine + 2 H2O + Orthophosphate (R04457, EC 2.5.1.78). Catalysed by 6,7-dimethyl-8-ribityllumazine synthase: ribH (LTS72_13305).
* Riboflavin <=> FMN. ATP + Riboflavin <=> ADP + FMN (R00549, EC 2.7.1.26). Catalysed by riboflavin kinase / FMN adenylyltransferase: LTS72_15135.
* FMN <=> FAD. ATP + FMN <=> Diphosphate + FAD (R00161, EC 2.7.7.2). Catalysed by riboflavin kinase / FMN adenylyltransferase: LTS72_15135.
* Chorismate <=> 4-Hydroxybenzoate. 4-Hydroxybenzoate + Pyruvate <=> Chorismate (R01302, EC 4.1.3.40). Catalysed by chorismate lyase: LTS72_16055.
* Cob(II)yrinate a,c diamide <=> Adenosyl cobyrinate a,c diamide. 2 ATP + 2 Cob(II)yrinate a,c diamide + [Reduced NADPH---hemoprotein reductase] <=> 2 Triphosphate + 2 Adenosyl cobyrinate a,c diamide + [Oxidized NADPH---hemoprotein reductase] (R12184, EC 2.5.1.17). Catalysed by cob(I)alamin adenosyltransferase: cobO (LTS72_15350).
* Dimethylbenzimidazole <=> N1-(5-Phospho-alpha-D-ribosyl)-5,6-dimethylbenzimidazole. Nicotinate D-ribonucleotide + Dimethylbenzimidazole <=> Nicotinate + N1-(5-Phospho-alpha-D-ribosyl)-5,6-dimethylbenzimidazole + H+ (R04148, EC 2.4.2.21). Catalysed by nicotinate-nucleotide--dimethylbenzimidazole phosphoribosyltransferase: cobT (LTS72_08355).
* 2-Hydroxy-6-ketononatrienedioate <=> 2-Hydroxy-2,4-pentadienoate. 2-Hydroxy-6-ketononatrienedioate + H2O <=> 2-Hydroxy-2,4-pentadienoate + Fumarate (R06789, EC 3.7.1.14). Catalysed by 2-hydroxy-6-oxonona-2,4-dienedioate hydrolase: LTS72_01380.
* 4-Methylbenzyl alcohol <=> p-Tolualdehyde. 4-Methylbenzyl alcohol + NAD+ <=> p-Tolualdehyde + NADH + H+ (R05282, EC 1.1.1.90). Catalysed by aryl-alcohol dehydrogenase: LTS72_17480.
* 2-Methylbenzyl alcohol <=> 2-Methylbenzaldehyde. 2-Methylbenzyl alcohol + NAD+ <=> 2-Methylbenzaldehyde + NADH + H+ (R05348, EC 1.1.1.90). Catalysed by aryl-alcohol dehydrogenase: LTS72_17480.
* 3-Methylbenzyl alcohol <=> 3-Methylbenzaldehyde. 3-Methylbenzyl alcohol + NAD+ <=> 3-Methylbenzaldehyde + NADH + H+ (R05347, EC 1.1.1.90). Catalysed by aryl-alcohol dehydrogenase: LTS72_17480.
* Phenylacetyl-CoA <=> 2-(1,2-Epoxy-1,2-dihydrophenyl)acetyl-CoA. Phenylacetyl-CoA + Oxygen + NADPH + H+ <=> 2-(1,2-Epoxy-1,2-dihydrophenyl)acetyl-CoA + H2O + NADP+ (R09838, EC 1.14.13.149). Catalysed by ring-1,2-phenylacetyl-CoA epoxidase subunit PaaE: LTS72_09340.
* 5-Carboxy-2-pentenoyl-CoA <=> (3S)-3-Hydroxyadipyl-CoA. 5-Carboxy-2-pentenoyl-CoA + H2O <=> (3S)-3-Hydroxyadipyl-CoA (R06942, EC 4.2.1.17). Catalysed by enoyl-CoA hydratase: LTS72_03200, LTS72_12965, LTS72_16845; 3-hydroxyacyl-CoA dehydrogenase / enoyl-CoA hydratase / 3-hydroxybutyryl-CoA epimerase: LTS72_01920.
* (3S)-3-Hydroxyadipyl-CoA <=> 3-Oxoadipyl-CoA. (3S)-3-Hydroxyadipyl-CoA + NAD+ <=> 3-Oxoadipyl-CoA + NADH + H+ (R06941, EC 1.1.1.157, 1.1.1.35). Catalysed by 3-hydroxybutyryl-CoA dehydrogenase: LTS72_11560, LTS72_17190, LTS72_22010; 3-hydroxyacyl-CoA dehydrogenase / enoyl-CoA hydratase / 3-hydroxybutyryl-CoA epimerase: LTS72_01920.
* 3-Oxoadipyl-CoA <=> Succinyl-CoA. Succinyl-CoA + Acetyl-CoA <=> CoA + 3-Oxoadipyl-CoA (R00829, EC 2.3.1.16). Catalysed by acetyl-CoA acyltransferase: LTS72_27985, LTS72_28060, LTS72_01580, LTS72_03695, LTS72_15150.
* (2S,3R)-3-Hydroxybutane-1,2,3-tricarboxylate <=> Succinate. (2S,3R)-3-Hydroxybutane-1,2,3-tricarboxylate <=> Pyruvate + Succinate (R00409, EC 4.1.3.30). Catalysed by isocitrate/methylisocitrate lyase: aceA.
* Pyruvate <=> L-Alanine. L-Alanine + 2-Oxoglutarate <=> Pyruvate + L-Glutamate (R00258, EC 2.6.1.2). Catalysed by alanine-synthesizing transaminase: LTS72_22835.
* Indoleglycerol phosphate <=> Indole. Indoleglycerol phosphate <=> Indole + D-Glyceraldehyde 3-phosphate (R02340, EC 4.2.1.20). Catalysed by tryptophan synthase alpha chain: trpA; tryptophan synthase beta chain: trpB.
* 7,8-Dihydroneopterin 3'-triphosphate <=> 6-Carboxy-5,6,7,8-tetrahydropterin. 7,8-Dihydroneopterin 3'-triphosphate + H2O <=> 6-Carboxy-5,6,7,8-tetrahydropterin + Acetaldehyde + Triphosphate (R09959, EC 4.1.2.50). Catalysed by 6-pyruvoyltetrahydropterin/6-carboxytetrahydropterin synthase: LTS72_00665.
* 2-Dehydro-3-deoxy-D-arabino-heptonate 7-phosphate <=> 3-Dehydroquinate. 2-Dehydro-3-deoxy-D-arabino-heptonate 7-phosphate <=> 3-Dehydroquinate + Orthophosphate (R03083, EC 4.2.3.4). Catalysed by 3-dehydroquinate synthase: aroB (LTS72_13605).
* 3-Dehydroquinate <=> 3-Dehydroshikimate. 3-Dehydroquinate <=> 3-Dehydroshikimate + H2O (R03084, EC 4.2.1.10). Catalysed by 3-dehydroquinate dehydratase II: aroQ (LTS72_13600).
* Shikimate 3-phosphate <=> 5-O-(1-Carboxyvinyl)-3-phosphoshikimate. Phosphoenolpyruvate + Shikimate 3-phosphate <=> Orthophosphate + 5-O-(1-Carboxyvinyl)-3-phosphoshikimate (R03460, EC 2.5.1.19). Catalysed by 3-phosphoshikimate 1-carboxyvinyltransferase: aroA (LTS72_18660).
* 5-O-(1-Carboxyvinyl)-3-phosphoshikimate <=> Chorismate. 5-O-(1-Carboxyvinyl)-3-phosphoshikimate <=> Chorismate + Orthophosphate (R01714, EC 4.2.3.5). Catalysed by chorismate synthase: aroC (LTS72_13615).
* Acetate <=> Acetyl-CoA. ATP + Acetate + CoA <=> AMP + Diphosphate + Acetyl-CoA (R00235, EC 6.2.1.1). Catalysed by acetyl-CoA synthetase: acsA (LTS72_07015), acs (LTS72_27265).
* 2-Oxo-3-hydroxy-4-phosphobutanoate <=> O-Phospho-4-hydroxy-L-threonine. O-Phospho-4-hydroxy-L-threonine + 2-Oxoglutarate <=> 2-Oxo-3-hydroxy-4-phosphobutanoate + L-Glutamate (R05085, EC 2.6.1.52). Catalysed by phosphoserine aminotransferase: serC.
* Pyridoxine phosphate <=> Pyridoxal phosphate. Pyridoxine phosphate + Oxygen <=> Hydrogen peroxide + Pyridoxal phosphate (R00278, EC 1.4.3.5). Catalysed by pyridoxamine 5'-phosphate oxidase: pdxH (LTS72_02110).
* L-4-Hydroxyphenylglycine + L-Arginine + L-Serine <=> Nocardicin G. 5 ATP + 3 L-4-Hydroxyphenylglycine + L-Arginine + L-Serine + H2O <=> 5 AMP + 5 Diphosphate + Nocardicin G + L-4-Hydroxyphenylglycyl-L-arginine (R10880). Catalysed by MbtH protein: LTS72_04090.
* Adenosine <=> Inosine. Adenosine + H2O <=> Inosine + Ammonia (R01560, EC 3.5.4.4). Catalysed by purine-nucleoside/S-methyl-5'-thioadenosine phosphorylase / adenosine deaminase: pgeF.
* Inosine <=> Hypoxanthine. Inosine + Orthophosphate <=> Hypoxanthine + alpha-D-Ribose 1-phosphate (R01863, EC 2.4.2.1). Catalysed by purine-nucleoside phosphorylase: LTS72_19345; purine-nucleoside/S-methyl-5'-thioadenosine phosphorylase / adenosine deaminase: pgeF.
* Hypoxanthine <=> Xanthine. Hypoxanthine + NAD+ + H2O <=> Xanthine + NADH + H+ (R01768, EC 1.17.1.4). Catalysed by xanthine dehydrogenase YagS FAD-binding subunit: LTS72_21805; xanthine dehydrogenase YagT iron-sulfur-binding subunit: LTS72_21810.
* Xanthine <=> Urate. Xanthine + NAD+ + H2O <=> Urate + NADH + H+ (R02103, EC 1.17.1.4). Catalysed by xanthine dehydrogenase YagS FAD-binding subunit: LTS72_21805; xanthine dehydrogenase YagT iron-sulfur-binding subunit: LTS72_21810.
* Thiamin monophosphate <=> Thiamine. Thiamin monophosphate + H2O <=> Thiamine + Orthophosphate (R02135, EC 3.1.3.100). Catalysed by ribosome biogenesis GTPase / thiamine phosphate phosphatase: rsgA (LTS72_18665).
* 2-trans,6-trans-Farnesal <=> Farnesoic acid. 2-trans,6-trans-Farnesal + NAD+ + H2O <=> Farnesoic acid + NADH + H+ (R08146, EC 1.2.1.3). Catalysed by aldehyde dehydrogenase (NAD+): LTS72_00525, LTS72_01720, LTS72_04050, LTS72_05430, LTS72_23565, LTS72_24070.
* L-Threonine <=> 2-Oxobutanoate. L-Threonine <=> 2-Oxobutanoate + Ammonia (R00996, EC 4.3.1.19). Catalysed by threonine dehydratase: ilvA (LTS72_07440), ilvA (LTS72_12450).
* Ammonia <=> L-Glutamine. ATP + L-Glutamate + Ammonia <=> ADP + Orthophosphate + L-Glutamine (R00253, EC 6.3.1.2). Catalysed by glutamine synthetase: LTS72_08200, glnA (LTS72_08245).
* (2R)-3-Sulfolactate <=> 3-Sulfopyruvate. (2R)-3-Sulfolactate + NAD+ <=> 3-Sulfopyruvate + NADH + H+ (R07136, EC 1.1.1.37). Catalysed by malate dehydrogenase: LTS72_04315.
* L-Tyrosine <=> 3-(4-Hydroxyphenyl)pyruvate. L-Tyrosine + 2-Oxoglutarate <=> 3-(4-Hydroxyphenyl)pyruvate + L-Glutamate (R00734, EC 2.6.1.9). Catalysed by histidinol-phosphate aminotransferase: cobC, LTS72_12300, LTS72_19985, LTS72_20285, hisC.
* 3-Oxopropanoate <=> Acetyl-CoA. 3-Oxopropanoate + CoA + NAD+ <=> Acetyl-CoA + CO2 + NADH + H+ (R00705, EC 1.2.1.18, 1.2.1.27). Catalysed by malonate-semialdehyde dehydrogenase (acetylating) / methylmalonate-semialdehyde dehydrogenase: LTS72_20260.
* 3-Oxopropanoate <=> Acetyl-CoA. 3-Oxopropanoate + CoA + NADP+ <=> Acetyl-CoA + CO2 + NADPH + H+ (R00706, EC 1.2.1.18). Catalysed by malonate-semialdehyde dehydrogenase (acetylating) / methylmalonate-semialdehyde dehydrogenase: LTS72_20260.
* L-Serine <=> Pyruvate. L-Serine <=> Pyruvate + Ammonia (R00220, EC 4.3.1.19). Catalysed by threonine dehydratase: ilvA.
* 3-Aminopropanal <=> beta-Alanine. 3-Aminopropanal + NAD+ + H2O <=> beta-Alanine + NADH + H+ (R00904, EC 1.2.1.3). Catalysed by aldehyde dehydrogenase (NAD+): LTS72_00525, LTS72_01720, LTS72_04050, LTS72_05430, LTS72_23565, LTS72_24070.
* 8-Amino-7-(carboxyamino)nonanoate <=> Dethiobiotin. 8-Amino-7-(carboxyamino)nonanoate + ATP <=> Dethiobiotin + ADP + Orthophosphate (R12934, EC 6.3.3.3). Catalysed by dethiobiotin synthetase: bioD.
* GlcNAc-pyrophosphoryldecaprenol + dTDP-L-rhamnose <=> Rhamnosyl-N-acetyl-glucosaminyl-decaprenyl diphosphate. dTDP-L-rhamnose + GlcNAc-pyrophosphoryldecaprenol <=> dTDP + Rhamnosyl-N-acetyl-glucosaminyl-decaprenyl diphosphate (R12077, EC 2.4.1.289). Catalysed by N-acetylglucosaminyl-diphospho-decaprenol L-rhamnosyltransferase: LTS72_19000.
* Sulfate <=> Adenylyl sulfate. ATP + Sulfate <=> Diphosphate + Adenylyl sulfate (R00529, EC 2.7.7.4). Catalysed by bifunctional enzyme CysN/CysC: cysC (LTS72_04695).
* Adenylyl sulfate <=> 3'-Phosphoadenylyl sulfate. ATP + Adenylyl sulfate <=> ADP + 3'-Phosphoadenylyl sulfate (R00509, EC 2.7.1.25). Catalysed by bifunctional enzyme CysN/CysC: cysC.
* sn-Glycerol 3-phosphate <=> 1-Acyl-sn-glycerol 3-phosphate. sn-Glycerol 3-phosphate + Acyl-CoA <=> 1-Acyl-sn-glycerol 3-phosphate + CoA (R00851, EC 2.3.1.15). Catalysed by glycerol-3-phosphate O-acyltransferase: LTS72_05665, LTS72_12465.
* 1,2-Diacyl-sn-glycerol <=> Triacylglycerol. Triacylglycerol + CoA <=> 1,2-Diacyl-sn-glycerol + Acyl-CoA (R02251, EC 2.3.1.20). Catalysed by wax synthase / diacylglycerol O-acyltransferase: LTS72_00370, LTS72_05655, LTS72_07510, LTS72_10975, LTS72_13270, LTS72_15760, LTS72_26470; diacylglycerol O-acyltransferase / trehalose O-mycolyltransferase / mycolyltransferase Ag85: LTS72_10335.
* 2,5-Dioxopentanoate <=> 2-Oxoglutarate. 2,5-Dioxopentanoate + NADP+ + H2O <=> 2-Oxoglutarate + NADPH + H+ (R00264, EC 1.2.1.3). Catalysed by aldehyde dehydrogenase (NAD+): LTS72_00525, LTS72_01720, LTS72_04050, LTS72_05430, LTS72_23565, LTS72_24070.
* (S)-1-Pyrroline-5-carboxylate <=> L-Proline. L-Proline + NAD+ <=> (S)-1-Pyrroline-5-carboxylate + NADH + H+ (R01248, EC 1.5.1.2). Catalysed by pyrroline-5-carboxylate reductase: proC.
* Sedoheptulose 7-phosphate <=> D-glycero-alpha-D-manno-Heptose 7-phosphate (R09769, EC 5.3.1.28). Catalysed by D-sedoheptulose 7-phosphate isomerase: LTS72_15460.
* Prephenate <=> Phenylpyruvate. Prephenate <=> Phenylpyruvate + H2O + CO2 (R01373, EC 4.2.1.51). Catalysed by prephenate dehydratase: pheA (LTS72_25665).
* Phenylpyruvate <=> L-Phenylalanine. L-Phenylalanine + 2-Oxoglutarate <=> Phenylpyruvate + L-Glutamate (R00694, EC 2.6.1.9). Catalysed by histidinol-phosphate aminotransferase: cobC, LTS72_12300, LTS72_19985, LTS72_20285, hisC.
* alpha-D-Glucose 6-phosphate <=> D-Glucose 1-phosphate. D-Glucose 1-phosphate <=> alpha-D-Glucose 6-phosphate (R00959, EC 5.4.2.2). Catalysed by phosphoglucomutase: pgm (LTS72_17500).
* Benzyl alcohol <=> Benzaldehyde. Benzyl alcohol + NAD+ <=> Benzaldehyde + NADH + H+ (R01763, EC 1.1.1.90). Catalysed by aryl-alcohol dehydrogenase: LTS72_17480.
* CDP-diacylglycerol <=> Phosphatidylserine. CDP-diacylglycerol + L-Serine <=> CMP + Phosphatidylserine (R01800, EC 2.7.8.8). Catalysed by CDP-diacylglycerol---serine O-phosphatidyltransferase: pssA (LTS72_22240).
* L-Arogenate <=> L-Phenylalanine. L-Arogenate <=> L-Phenylalanine + H2O + CO2 (R00691, EC 4.2.1.51). Catalysed by prephenate dehydratase: pheA.
* L-Glutamate 5-semialdehyde <=> L-Glutamate. L-Glutamate 5-semialdehyde + NADP+ + H2O <=> L-Glutamate + NADPH + H+ (R13148, EC 1.2.1.88). Catalysed by 1-pyrroline-5-carboxylate dehydrogenase: pruA (LTS72_04015).
* Starch <=> D-Glucose 1-phosphate. Starch + Orthophosphate <=> Amylose + D-Glucose 1-phosphate (R02111, EC 2.4.1.1). Catalysed by 4-alpha-glucanotransferase: malQ (LTS72_10895).
* D-Glucose 1-phosphate <=> D-Glucose 6-phosphate (R08639, EC 5.4.2.2). Catalysed by phosphoglucomutase: pgm.
* UDP-alpha-D-galactose <=> UDP-alpha-D-galactofuranose (R00505, EC 5.4.99.9). Catalysed by UDP-galactopyranose mutase: glf (LTS72_25775).
* Hexadecanoic acid <=> Palmitoyl-CoA. ATP + Hexadecanoic acid + CoA <=> AMP + Palmitoyl-CoA + Diphosphate (R01280, EC 6.2.1.3). Catalysed by long-chain-fatty-acid---CoA ligase: LTS72_08465, LTS72_14165, LTS72_18640, LTS72_26420.
* Ubiquinone + NADH + H+ => Ubiquinol + NAD+. Ubiquinone + NADH + H+ + 4 H+ <=> Ubiquinol + NAD+ + 4 H+ (R11945, EC 7.1.1.2). Catalysed by NADH-quinone oxidoreductase subunit A: LTS72_16235, LTS72_18050; NADH-quinone oxidoreductase subunit B: LTS72_18055; NADH-quinone oxidoreductase subunit C: LTS72_18060; NADH-quinone oxidoreductase subunit D: nuoD (LTS72_18065); NADH-quinone oxidoreductase subunit E: nuoE (LTS72_18070); NADH-quinone oxidoreductase subunit F: nuoF (LTS72_18075); NADH-quinone oxidoreductase subunit G: LTS72_18080; NADH-quinone oxidoreductase subunit H: LTS72_16225, nuoH (LTS72_18085); NADH-quinone oxidoreductase subunit I: nuoI (LTS72_18090); NADH-quinone oxidoreductase subunit J: LTS72_16220, LTS72_18095; NADH-quinone oxidoreductase subunit K: nuoK (LTS72_18100); NADH-quinone oxidoreductase subunit L: LTS72_16210, nuoL (LTS72_18105); NADH-quinone oxidoreductase subunit M: LTS72_16205, LTS72_18110; NADH-quinone oxidoreductase subunit N: LTS72_16200, nuoN (LTS72_18115); NAD(P)H-quinone oxidoreductase subunit 4L: LTS72_16215.
* D-Ribose 5-phosphate <=> 5-Phospho-alpha-D-ribose 1-diphosphate. ATP + D-Ribose 5-phosphate <=> AMP + 5-Phospho-alpha-D-ribose 1-diphosphate (R01049, EC 2.7.6.1). Catalysed by ribose-phosphate pyrophosphokinase: LTS72_02905.
* D-Ribose 5-phosphate + D-Glyceraldehyde 3-phosphate + L-Glutamine <=> Pyridoxal phosphate. D-Ribose 5-phosphate + D-Glyceraldehyde 3-phosphate + L-Glutamine <=> Pyridoxal phosphate + L-Glutamate + 3 H2O + Orthophosphate (R10089, EC 4.3.3.6). Catalysed by pyridoxal 5'-phosphate synthase pdxS subunit: pdxS (LTS72_13915), pdxS (LTS72_15080); pyridoxal 5'-phosphate synthase pdxT subunit: pdxT (LTS72_13905).
* 2-Oxoadipate <=> Glutaryl-CoA. 2-Oxoadipate + CoA + NAD+ <=> Glutaryl-CoA + CO2 + NADH + H+ (R01933, EC 1.2.1.-). Catalysed by dihydrolipoyl dehydrogenase: lpdA.
* 3-Oxostearoyl-[acp] <=> (3R)-3-Hydroxyoctadecanoyl-[acyl-carrier protein]. 3-Oxostearoyl-[acp] + NADPH + H+ <=> (3R)-3-Hydroxyoctadecanoyl-[acyl-carrier protein] + NADP+ (R07763, EC 1.1.1.100). Catalysed by 3-oxoacyl-[acyl-carrier protein] reductase: LTS72_01495, LTS72_23415.
* Retinol <=> Retinal. Retinol + NAD+ <=> Retinal + NADH + H+ (R02124, EC 1.1.1.1). Catalysed by alcohol dehydrogenase: LTS72_03390; S-(hydroxymethyl)glutathione dehydrogenase / alcohol dehydrogenase: LTS72_00490, LTS72_08120, LTS72_22105; alcohol dehydrogenase, propanol-preferring: LTS72_10545.
* Pantetheine 4'-phosphate <=> Dephospho-CoA. Dephospho-CoA + H2O <=> Pantetheine 4'-phosphate + AMP (R03036, EC 3.6.1.9). Catalysed by nucleoside triphosphate diphosphatase: LTS72_02935.
* Acetoacetyl-CoA <=> Acetoacetate. Succinyl-CoA + Acetoacetate <=> Succinate + Acetoacetyl-CoA (R00410, EC 2.8.3.5). Catalysed by 3-oxoacid CoA-transferase subunit A: LTS72_05590; 3-oxoacid CoA-transferase subunit B: LTS72_05595.
* Acetoacetyl-CoA <=> (S)-3-Hydroxybutanoyl-CoA. (S)-3-Hydroxybutanoyl-CoA + NADP+ <=> Acetoacetyl-CoA + NADPH + H+ (R01976, EC 1.1.1.157). Catalysed by 3-hydroxybutyryl-CoA dehydrogenase: LTS72_11560, LTS72_17190, LTS72_22010.
* (S)-3-Hydroxybutanoyl-CoA <=> (R)-3-Hydroxybutanoyl-CoA (R03276, EC 5.1.2.3). Catalysed by 3-hydroxyacyl-CoA dehydrogenase / enoyl-CoA hydratase / 3-hydroxybutyryl-CoA epimerase: LTS72_01920.
* (R)-3-Hydroxybutanoyl-CoA <=> Poly-beta-hydroxybutyrate. n (R)-3-Hydroxybutanoyl-CoA <=> Poly-beta-hydroxybutyrate + n CoA (R04254, EC 2.3.1.304). Catalysed by poly[(R)-3-hydroxyalkanoate] polymerase subunit PhaC: LTS72_17460, LTS72_18635.
* 3-Oxopropanoate <=> beta-Alanine. beta-Alanine + 2-Oxoglutarate <=> 3-Oxopropanoate + L-Glutamate (R00908, EC 2.6.1.19). Catalysed by 4-aminobutyrate aminotransferase / (S)-3-amino-2-methylpropionate transaminase / 5-aminovalerate transaminase: gabT.
* Propanoyl-CoA <=> Propanoyl phosphate. Propanoyl-CoA + Orthophosphate <=> Propanoyl phosphate + CoA (R00921, EC 2.3.1.8). Catalysed by phosphate acetyltransferase: pta.
* Propanoyl-CoA <=> 2-Methylacetoacetyl-CoA. Propanoyl-CoA + Acetyl-CoA <=> CoA + 2-Methylacetoacetyl-CoA (R00927, EC 2.3.1.16). Catalysed by acetyl-CoA acyltransferase: LTS72_27985, LTS72_28060, LTS72_01580, LTS72_03695, LTS72_15150.
* Propanoyl-CoA <=> Enzyme N6-(S-propyldihydrolipoyl)lysine. Propanoyl-CoA + Enzyme N6-(dihydrolipoyl)lysine <=> CoA + Enzyme N6-(S-propyldihydrolipoyl)lysine (R10998, EC 2.3.1.168). Catalysed by 2-oxoisovalerate dehydrogenase E2 component (dihydrolipoyl transacylase): LTS72_05635.
* L-Glutamate <=> L-Glutamine. L-Glutamine + H2O <=> L-Glutamate + Ammonia (R00256, EC 3.5.1.2, 6.3.5.5). Catalysed by carbamoyl-phosphate synthase large subunit: carB; carbamoyl-phosphate synthase small subunit: carA; phosphoribosylformylglycinamidine synthase subunit PurQ / glutaminase: purQ.
* L-Glutamate <=> D-Glutamate (R00260, EC 5.1.1.3). Catalysed by glutamate racemase: murI (LTS72_05045).
* 2-Oxoglutarate <=> L-Glutamate. 2 L-Glutamate + NADP+ <=> L-Glutamine + 2-Oxoglutarate + NADPH + H+ (R00114, EC 1.4.1.13). Catalysed by glutamate synthase (NADPH) large chain: gltB; glutamate synthase (NADPH) small chain: LTS72_25550.
* L-Glutamate <=> (S)-1-Pyrroline-5-carboxylate. (S)-1-Pyrroline-5-carboxylate + NAD+ + 2 H2O <=> L-Glutamate + NADH + H+ (R00707, EC 1.2.1.88). Catalysed by 1-pyrroline-5-carboxylate dehydrogenase: pruA.
* 2-Oxoglutarate <=> L-Glutamate. L-Glutamate + NAD+ + H2O <=> 2-Oxoglutarate + Ammonia + NADH + H+ (R00243, EC 1.4.1.2). Catalysed by glutamate dehydrogenase: LTS72_05680.
* Glycine + 2-Oxoglutarate <=> Glyoxylate + L-Glutamate. Glycine + H2O + Oxygen <=> Glyoxylate + Ammonia + Hydrogen peroxide (R00366, EC 1.4.3.3). Catalysed by D-amino-acid oxidase: LTS72_10195.
* L-erythro-4-Hydroxyglutamate <=> L-1-Pyrroline-3-hydroxy-5-carboxylate. L-1-Pyrroline-3-hydroxy-5-carboxylate + NAD+ + 2 H2O <=> L-erythro-4-Hydroxyglutamate + NADH + H+ (R04444, EC 1.2.1.88). Catalysed by 1-pyrroline-5-carboxylate dehydrogenase: pruA.
* L-erythro-4-Hydroxyglutamate <=> L-1-Pyrroline-3-hydroxy-5-carboxylate. L-1-Pyrroline-3-hydroxy-5-carboxylate + NADP+ + 2 H2O <=> L-erythro-4-Hydroxyglutamate + NADPH + H+ (R04445, EC 1.2.1.88). Catalysed by 1-pyrroline-5-carboxylate dehydrogenase: pruA.
